One subsystem of blankName (saracardoso/Metabolic_Models), a genome-scale metabolic model of Homo sapiens: 11 reactions and 8 genes.

- NAD+ + pregnenolone => H+ + NADH + pregn-5-ene-3,20-dione in the cytosol. MAR01979 (EC 1.1.1.145), encoded by HSD3B1 or HSD3B2. PMID 2243100, 2770297, 1944309, 12832414. Rhea 43925, 43924; KEGG R02216; MetaNetX MNXR123732. Closed in the default model.
- pregn-5-ene-3,20-dione => progesterone in the cytosol. MAR01980 (EC 5.3.3.1), encoded by HSD3B1 or HSD3B2. PMID 2243100, 2770297, 1944309, 12832414. Rhea 43929, 43928; MetaNetX MNXR123733. Closed in the default model.
- H+ + NADPH + O2 + progesterone => 17alpha-hydroxyprogesterone + H2O + NADP+ in the cytosol. MAR01981 (EC 1.14.99.9), encoded by CYP17A1. PMID 10406467. MetaNetX MNXR124743.
- 17alpha-hydroxyprogesterone + NADPH + O2 => 4-androstene-3,17-dione + acetate + H2O + NADP+ in the cytosol. MAR01985 (EC 1.14.99.-), encoded by CYP17A1 or BCO2. PMID 7578007, 10049998, 10049998, 7578007. KEGG R08206; MetaNetX MNXR102258.
- 17alpha-hydroxyprogesterone + H+ + NADPH + O2 => 11-deoxycortisol + H2O + NADP+ in the cytosol. MAR01988 (EC 1.14.99.10), encoded by CYP21A2. PMID 3487786, 3038528. MetaNetX MNXR124767. Closed in the default model.
- 17alpha-hydroxyprogesterone + NADPH + O2 <=> 4-androstene-3,17-dione + acetate + H2O + NADP+ in the endoplasmic reticulum. MAR01987 (EC 1.14.99.-), encoded by CYP17A1 or BCO2. PMID 7578007, 10049998, 10049998, 7578007. KEGG R08206.
- 11-deoxycortisol + H+ + NADPH + O2 => cortisol + H2O + NADP+ in the mitochondria. MAR01995 (EC 1.14.15.4), encoded by CYP11B1 or CYP11B2. PMID 2592361, 1741400, 9536209. KEGG R02843; MetaNetX MNXR107770, MNXR124769.
- cortisol + H+ + 2 NADPH + O2 => 11beta-hydroxyandrost-4-ene-3,17-dione + acetate + 2 H2O + 2 NADP+ in the mitochondria. MAR02000 (EC 1.14.15.4, 1.14.99.-), encoded by CYP17A1 or CYP11B1 or CYP11B2 or BCO2. PMID 10049998. MetaNetX MNXR103723.
- cortisol + NADP+ => cortisone + H+ + NADPH in the cytosol. MAR01996 (EC 1.1.1.146), encoded by HSD11B1. PMID 1885595. KEGG R02836; MetaNetX MNXR107764.
- cortisol + H+ + 2 NADPH + O2 => 11beta-hydroxyandrost-4-ene-3,17-dione + acetate + 2 H2O + 2 NADP+ in the cytosol. MAR01999 (EC 1.14.15.4, 1.14.99.9), encoded by CYP17A1 or CYP11B1 or CYP11B2 or BCO2. PMID 10049998. MetaNetX MNXR103723.
- cortisol + H+ + 2 NADPH + O2 => 11beta-hydroxyandrost-4-ene-3,17-dione + acetate + 2 H2O + 2 NADP+ in the endoplasmic reticulum. MAR02001 (EC 1.14.15.4, 1.14.99.-), encoded by CYP17A1 or CYP11B1 or CYP11B2 or BCO2. PMID 10049998. MetaNetX MNXR103724. Closed in the default model.

Genes: HSD3B1, HSD3B2, CYP17A1, BCO2, CYP21A2, CYP11B1, CYP11B2, HSD11B1

Subsystem: Glucocorticoid biosynthesis